Pathway: Metabolic pathways - Streptomyces noursei ATCC 11455 (part 3 of 10)
KEGG pathway snr01100
Organism: Streptomyces noursei ATCC 11455 (Prokaryotes > Bacteria > Actinomycetota > Streptomyces)
Derived from the reference map by orthology, which does not show that the pathway is active here.

UDP-MurNAc biosynthesis, Fru-6P => UDP-MurNAc (module M00995, complete in this genome)
4) N-Acetyl-alpha-D-glucosamine 1-phosphate <=> UDP-N-acetyl-alpha-D-glucosamine. UTP + N-Acetyl-alpha-D-glucosamine 1-phosphate <=> Diphosphate + UDP-N-acetyl-alpha-D-glucosamine (R00416, EC 2.7.7.23). Catalysed by bifunctional UDP-N-acetylglucosamine pyrophosphorylase / glucosamine-1-phosphate N-acetyltransferase: glmU.
5) UDP-N-acetyl-alpha-D-glucosamine <=> UDP-N-acetyl-3-(1-carboxyvinyl)-D-glucosamine. Phosphoenolpyruvate + UDP-N-acetyl-alpha-D-glucosamine <=> UDP-N-acetyl-3-(1-carboxyvinyl)-D-glucosamine + Orthophosphate (R00660, EC 2.5.1.7). Catalysed by UDP-N-acetylglucosamine 1-carboxyvinyltransferase: SNOUR_12065, murA (SNOUR_25750).
6) UDP-N-acetyl-3-(1-carboxyvinyl)-D-glucosamine <=> UDP-N-acetylmuramate. UDP-N-acetylmuramate + NAD+ <=> UDP-N-acetyl-3-(1-carboxyvinyl)-D-glucosamine + NADH + H+ (R03191, EC 1.3.1.98). Catalysed by UDP-N-acetylmuramate dehydrogenase: murB (SNOUR_23155), SNOUR_28900. Alternatively: UDP-N-acetylmuramate + NADP+ <=> UDP-N-acetyl-3-(1-carboxyvinyl)-D-glucosamine + NADPH + H+ (R03192, EC 1.3.1.98). Catalysed by UDP-N-acetylmuramate dehydrogenase: murB, SNOUR_28900.

Tryptophan biosynthesis, chorismate => tryptophan (module M00023, complete in this genome)
1) Chorismate <=> Anthranilate. Chorismate + Ammonia <=> Anthranilate + Pyruvate + H2O (R00985, EC 4.1.3.27). Catalysed by anthranilate synthase component I: sgcD (SNOUR_12565), trpE (SNOUR_30165); anthranilate synthase component II: SNOUR_12570. Alternatively: Chorismate + L-Glutamine <=> Anthranilate + Pyruvate + L-Glutamate (R00986, EC 4.1.3.27). Catalysed by anthranilate synthase component I: sgcD, trpE; anthranilate synthase component II: SNOUR_12570.
2) Anthranilate <=> N-(5-Phospho-D-ribosyl)anthranilate. N-(5-Phospho-D-ribosyl)anthranilate + Diphosphate <=> Anthranilate + 5-Phospho-alpha-D-ribose 1-diphosphate (R01073, EC 2.4.2.18). Catalysed by anthranilate phosphoribosyltransferase: trpD1 (SNOUR_12580), trpD (SNOUR_29645).
3) N-(5-Phospho-D-ribosyl)anthranilate <=> 1-(2-Carboxyphenylamino)-1-deoxy-D-ribulose 5-phosphate (R03509, EC 5.3.1.24). Catalysed by phosphoribosyl isomerase A: priA.
4) 1-(2-Carboxyphenylamino)-1-deoxy-D-ribulose 5-phosphate <=> Indoleglycerol phosphate. 1-(2-Carboxyphenylamino)-1-deoxy-D-ribulose 5-phosphate <=> Indoleglycerol phosphate + CO2 + H2O (R03508, EC 4.1.1.48). Catalysed by indole-3-glycerol phosphate synthase: SNOUR_12585, SNOUR_30185.
5) Indoleglycerol phosphate <=> L-Tryptophan. L-Serine + Indoleglycerol phosphate <=> L-Tryptophan + D-Glyceraldehyde 3-phosphate + H2O (R02722, EC 4.2.1.20). Catalysed by tryptophan synthase alpha chain: trpA (SNOUR_30195); tryptophan synthase beta chain: trpB (SNOUR_30190).

NAD biosynthesis, aspartate => quinolinate => NAD (module M00115, complete in this genome)
1) L-Aspartate <=> Iminoaspartate. L-Aspartate + Oxygen <=> Iminoaspartate + Hydrogen peroxide (R00481, EC 1.4.3.16). Catalysed by L-aspartate oxidase: nadB (SNOUR_18970).
2) Iminoaspartate <=> Quinolinate. Quinolinate + 2 H2O + Orthophosphate <=> Iminoaspartate + Glycerone phosphate (R04292, EC 2.5.1.72). Catalysed by quinolinate synthase: nadA (SNOUR_29575).
3) Quinolinate <=> Nicotinate D-ribonucleotide. Nicotinate D-ribonucleotide + Diphosphate + CO2 <=> Quinolinate + 5-Phospho-alpha-D-ribose 1-diphosphate (R03348, EC 2.4.2.19). Catalysed by nicotinate-nucleotide pyrophosphorylase (carboxylating): nadC (SNOUR_18965).
4) Nicotinate D-ribonucleotide <=> Deamino-NAD+. ATP + Nicotinate D-ribonucleotide <=> Diphosphate + Deamino-NAD+ (R03005, EC 2.7.7.18). Catalysed by nicotinate-nucleotide adenylyltransferase: nadD (SNOUR_27400).
5) Deamino-NAD+ <=> NAD+. ATP + Deamino-NAD+ + Ammonia <=> AMP + Diphosphate + NAD+ (R00189, EC 6.3.1.5). Catalysed by NAD+ synthase: nadE (SNOUR_14375). Alternatively: ATP + Deamino-NAD+ + L-Glutamine + H2O <=> AMP + Diphosphate + NAD+ + L-Glutamate (R00257, EC 6.3.5.1). Catalysed by NAD+ synthase (glutamine-hydrolysing): SNOUR_29230.

Threonine biosynthesis, aspartate => homoserine => threonine (module M00018, complete in this genome)
1) L-Aspartate <=> 4-Phospho-L-aspartate. Reaction R00480 (SNOUR_02040, SNOUR_07215, ask), as in step 1 of module M00016.
2) 4-Phospho-L-aspartate <=> L-Aspartate 4-semialdehyde. Reaction R02291 (SNOUR_02045, SNOUR_19780, SNOUR_27145), as in step 2 of module M00016.
3) L-Aspartate 4-semialdehyde <=> L-Homoserine. L-Homoserine + NAD+ <=> L-Aspartate 4-semialdehyde + NADH + H+ (R01773, EC 1.1.1.3). Catalysed by homoserine dehydrogenase: hom (SNOUR_14840). Alternatively: L-Homoserine + NADP+ <=> L-Aspartate 4-semialdehyde + NADPH + H+ (R01775, EC 1.1.1.3). Catalysed by homoserine dehydrogenase: hom.
4) L-Homoserine <=> O-Phospho-L-homoserine. ATP + L-Homoserine <=> ADP + O-Phospho-L-homoserine (R01771, EC 2.7.1.39). Catalysed by homoserine kinase: thrB (SNOUR_14830).
5) O-Phospho-L-homoserine <=> L-Threonine. O-Phospho-L-homoserine + H2O <=> L-Threonine + Orthophosphate (R01466, EC 4.2.3.1). Catalysed by threonine synthase: thrC (SNOUR_14835), SNOUR_18035.

Purine degradation, xanthine => urea (module M00546, complete in this genome)
1) Xanthine <=> Urate. Xanthine + NAD+ + H2O <=> Urate + NADH + H+ (R02103, EC 1.17.1.4). Catalysed by xanthine dehydrogenase YagR molybdenum-binding subunit: SNOUR_11520, SNOUR_38415; xanthine dehydrogenase YagS FAD-binding subunit: SNOUR_11525, SNOUR_38420; xanthine dehydrogenase YagT iron-sulfur-binding subunit: SNOUR_11530, yagT (SNOUR_38425).
2) Urate <=> 5-Hydroxyisourate. Urate + Oxygen + H2O <=> 5-Hydroxyisourate + Hydrogen peroxide (R02106, EC 1.7.3.3). Catalysed by urate oxidase: SNOUR_11160.
3) 5-Hydroxyisourate <=> 5-Hydroxy-2-oxo-4-ureido-2,5-dihydro-1H-imidazole-5-carboxylate. 5-Hydroxyisourate + H2O <=> 5-Hydroxy-2-oxo-4-ureido-2,5-dihydro-1H-imidazole-5-carboxylate (R06601, EC 3.5.2.17). Catalysed by 5-hydroxyisourate hydrolase: SNOUR_11165.
4) 5-Hydroxy-2-oxo-4-ureido-2,5-dihydro-1H-imidazole-5-carboxylate <=> (S)-Allantoin. 5-Hydroxy-2-oxo-4-ureido-2,5-dihydro-1H-imidazole-5-carboxylate <=> (S)-Allantoin + CO2 (R06604, EC 4.1.1.97). Catalysed by 2-oxo-4-hydroxy-4-carboxy-5-ureidoimidazoline decarboxylase: SNOUR_11170.
5) (S)-Allantoin <=> Allantoate. (S)-Allantoin + H2O <=> Allantoate (R02425, EC 3.5.2.5). Catalysed by allantoinase: allB (SNOUR_11070).
6) Allantoate <=> Urea. Allantoate + H2O <=> (S)-Ureidoglycolate + Urea (R02422, EC 3.5.3.4). Catalysed by allantoicase: SNOUR_11065, SNOUR_27130.

Adenine ribonucleotide degradation, AMP => Urate (module M00958, complete in this genome)
1) AMP <=> IMP. Reaction R00181. No gene is listed for this step.
2) IMP <=> Inosine. IMP + H2O <=> Inosine + Orthophosphate (R01126, EC 3.1.3.5). Catalysed by 5'-nucleotidase: SNOUR_18300, SNOUR_32615; 5'-nucleotidase: nagD (SNOUR_26175).
3) From the substrate of step 1: AMP <=> Adenosine. AMP + H2O <=> Adenosine + Orthophosphate (R00183, EC 3.1.3.5). Catalysed by 5'-nucleotidase: SNOUR_18300, SNOUR_32615; 5'-nucleotidase: nagD.
4) Adenosine <=> Inosine. Adenosine + H2O <=> Inosine + Ammonia (R01560, EC 3.5.4.4). Catalysed by adenosine deaminase: SNOUR_08045, SNOUR_16765, SNOUR_23160, SNOUR_35790; purine-nucleoside/S-methyl-5'-thioadenosine phosphorylase / adenosine deaminase: SNOUR_29965.
5) Inosine <=> Hypoxanthine. Inosine + Orthophosphate <=> Hypoxanthine + alpha-D-Ribose 1-phosphate (R01863, EC 2.4.2.1). Catalysed by purine-nucleoside phosphorylase: punA (SNOUR_16690); purine-nucleoside/S-methyl-5'-thioadenosine phosphorylase / adenosine deaminase: SNOUR_29965.
6) Hypoxanthine <=> Xanthine. Hypoxanthine + NAD+ + H2O <=> Xanthine + NADH + H+ (R01768, EC 1.17.1.4). Catalysed by xanthine dehydrogenase YagR molybdenum-binding subunit: SNOUR_11520, SNOUR_38415; xanthine dehydrogenase YagS FAD-binding subunit: SNOUR_11525, SNOUR_38420; xanthine dehydrogenase YagT iron-sulfur-binding subunit: SNOUR_11530, yagT.
7) Xanthine <=> Urate. Reaction R02103 (SNOUR_11520, SNOUR_38415, SNOUR_11525, SNOUR_38420, SNOUR_11530, yagT), as in step 1 of module M00546.

Menaquinone biosynthesis, futalosine pathway (module M00930, complete in this genome)
1) Chorismate <=> 3-[(1-Carboxyvinyl)oxy]benzoate. Chorismate <=> 3-[(1-Carboxyvinyl)oxy]benzoate + H2O (R10666, EC 4.2.1.151). Catalysed by chorismate dehydratase: SNOUR_22825.
2) 3-[(1-Carboxyvinyl)oxy]benzoate <=> 6-Amino-6-deoxyfutalosine. S-Adenosyl-L-methionine + 3-[(1-Carboxyvinyl)oxy]benzoate + H2O <=> 6-Amino-6-deoxyfutalosine + L-Methionine + HCO3- (R10667, EC 2.5.1.120). Catalysed by aminodeoxyfutalosine synthase: SNOUR_22775.
3) 6-Amino-6-deoxyfutalosine <=> Futalosine. 6-Amino-6-deoxyfutalosine + H2O <=> Futalosine + Ammonia (R10695, EC 3.5.4.40). Catalysed by aminodeoxyfutalosine deaminase: SNOUR_13435.
4) Futalosine <=> Dehypoxanthine futalosine. Futalosine + H2O <=> Dehypoxanthine futalosine + Hypoxanthine (R08587, EC 3.2.2.26). Catalysed by futalosine hydrolase: SNOUR_17860.
5) Dehypoxanthine futalosine <=> Cyclic dehypoxanthine futalosine. Dehypoxanthine futalosine + S-Adenosyl-L-methionine <=> Cyclic dehypoxanthine futalosine + 5'-Deoxyadenosine + L-Methionine (R08588, EC 1.21.98.1). Catalysed by cyclic dehypoxanthinyl futalosine synthase: SNOUR_22840.
6) Cyclic dehypoxanthine futalosine <=> 1,4-Dihydroxy-6-naphthoate. Cyclic dehypoxanthine futalosine <=> 1,4-Dihydroxy-6-naphthoate + Glycerone (R08589, EC 4.1.99.29). Catalysed by 5,8-dihydroxy-2-naphthoate synthase: SNOUR_17865.

Ornithine-ammonia cycle (module M00978, complete in this genome)
1) Ammonia <=> L-Glutamine. ATP + L-Glutamate + Ammonia <=> ADP + Orthophosphate + L-Glutamine (R00253, EC 6.3.1.2). Catalysed by glutamine synthetase: SNOUR_08665, SNOUR_29255, glnB (SNOUR_29385), SNOUR_29410, SNOUR_32350.
2) L-Glutamine <=> Carbamoyl phosphate. 2 ATP + L-Glutamine + HCO3- + H2O <=> 2 ADP + Orthophosphate + L-Glutamate + Carbamoyl phosphate (R00575, EC 6.3.5.5). Catalysed by carbamoyl-phosphate synthase large subunit: SNOUR_07230, SNOUR_33050; carbamoyl-phosphate synthase small subunit: SNOUR_07225, SNOUR_33045.
3) Carbamoyl phosphate <=> L-Citrulline. Carbamoyl phosphate + L-Ornithine <=> Orthophosphate + L-Citrulline (R01398, EC 2.1.3.3). Catalysed by ornithine carbamoyltransferase: argF (SNOUR_12120), SNOUR_39555.
4) L-Citrulline <=> N-(L-Arginino)succinate. ATP + L-Citrulline + L-Aspartate <=> AMP + Diphosphate + N-(L-Arginino)succinate (R01954, EC 6.3.4.5). Catalysed by argininosuccinate synthase: SNOUR_09435, SNOUR_32595.
5) N-(L-Arginino)succinate <=> L-Arginine. N-(L-Arginino)succinate <=> Fumarate + L-Arginine (R01086, EC 4.3.2.1). Catalysed by argininosuccinate lyase: argH (SNOUR_32600).
6) L-Arginine <=> CO2 + Ammonia. L-Arginine + 2 H2O <=> L-Ornithine + CO2 + 2 Ammonia (R13308, EC 3.5.3.27). Catalysed by arginine dihydrolase: SNOUR_12595, SNOUR_19905.

Ornithine biosynthesis, glutamate => ornithine (module M00028, complete in this genome)
1) L-Glutamate <=> N-Acetyl-L-glutamate. Acetyl-CoA + L-Glutamate <=> CoA + N-Acetyl-L-glutamate (R00259, EC 2.3.1.1). Catalysed by amino-acid N-acetyltransferase: argA (SNOUR_18940); glutamate N-acetyltransferase / amino-acid N-acetyltransferase: argJ3 (SNOUR_09325), argJ (SNOUR_32560); N-acetylglutamate synthase: SNOUR_15815.
2) N-Acetyl-L-glutamate <=> N-Acetyl-L-glutamate 5-phosphate. ATP + N-Acetyl-L-glutamate <=> ADP + N-Acetyl-L-glutamate 5-phosphate (R02649, EC 2.7.2.8). Catalysed by acetylglutamate kinase: argB (SNOUR_32565).
3) N-Acetyl-L-glutamate 5-phosphate <=> N-Acetyl-L-glutamate 5-semialdehyde. N-Acetyl-L-glutamate 5-semialdehyde + Orthophosphate + NADP+ <=> N-Acetyl-L-glutamate 5-phosphate + NADPH + H+ (R03443, EC 1.2.1.38). Catalysed by N-acetyl-gamma-glutamyl-phosphate reductase: argC (SNOUR_32555).
4) N-Acetyl-L-glutamate 5-semialdehyde <=> N-Acetylornithine. N-Acetylornithine + 2-Oxoglutarate <=> N-Acetyl-L-glutamate 5-semialdehyde + L-Glutamate (R02283, EC 2.6.1.11). Catalysed by acetylornithine/N-succinyldiaminopimelate aminotransferase: argD, SNOUR_40885.
5) N-Acetylornithine <=> L-Ornithine. N-Acetylornithine + L-Glutamate <=> L-Ornithine + N-Acetyl-L-glutamate (R02282, EC 2.3.1.35). Catalysed by glutamate N-acetyltransferase / amino-acid N-acetyltransferase: argJ3, argJ.

Guanine ribonucleotide biosynthesis, IMP => GDP,GTP (module M00050, complete in this genome)
1) IMP <=> Xanthosine 5'-phosphate. IMP + NAD+ + H2O <=> Xanthosine 5'-phosphate + NADH + H+ (R01130, EC 1.1.1.205). Catalysed by IMP dehydrogenase: guaB (SNOUR_23550), SNOUR_23555.
2) Xanthosine 5'-phosphate <=> GMP. ATP + Xanthosine 5'-phosphate + Ammonia <=> AMP + Diphosphate + GMP (R01230, EC 6.3.5.2). Catalysed by GMP synthase (glutamine-hydrolysing): guaA (SNOUR_17505), SNOUR_40310. Alternatively: ATP + Xanthosine 5'-phosphate + L-Glutamine + H2O <=> AMP + Diphosphate + GMP + L-Glutamate (R01231, EC 6.3.5.2). Catalysed by GMP synthase (glutamine-hydrolysing): guaA, SNOUR_40310.
3) GMP <=> GDP. ATP + GMP <=> ADP + GDP (R00332, EC 2.7.4.8). Catalysed by guanylate kinase: gmk (SNOUR_33070).
4) GDP <=> GTP. ATP + GDP <=> ADP + GTP (R00330, EC 2.7.4.6). Catalysed by nucleoside-diphosphate kinase: ndk.

Pyrimidine ribonucleotide biosynthesis, UMP => UDP/UTP,CDP/CTP (module M00052, complete in this genome)
1) UMP <=> UDP. ATP + UMP <=> ADP + UDP (R00158, EC 2.7.4.22). Catalysed by uridylate kinase: pyrH (SNOUR_13545).
2) UDP <=> UTP. ATP + UDP <=> ADP + UTP (R00156, EC 2.7.4.6). Catalysed by nucleoside-diphosphate kinase: ndk.
3) UTP <=> CTP. ATP + UTP + Ammonia <=> ADP + Orthophosphate + CTP (R00571, EC 6.3.4.2). Catalysed by CTP synthase: pyrG (SNOUR_31430). Alternatively: ATP + UTP + L-Glutamine + H2O <=> ADP + Orthophosphate + CTP + L-Glutamate (R00573, EC 6.3.4.2). Catalysed by CTP synthase: pyrG.
4) CTP <=> CDP. ATP + CDP <=> ADP + CTP (R00570, EC 2.7.4.6). Catalysed by nucleoside-diphosphate kinase: ndk.

Ectoine biosynthesis, aspartate => ectoine (module M00033, complete in this genome)
1) L-Aspartate <=> 4-Phospho-L-aspartate. Reaction R00480 (SNOUR_02040, SNOUR_07215, ask), as in step 1 of module M00016.
2) 4-Phospho-L-aspartate <=> L-Aspartate 4-semialdehyde. Reaction R02291 (SNOUR_02045, SNOUR_19780, SNOUR_27145), as in step 2 of module M00016.
3) L-Aspartate 4-semialdehyde <=> L-2,4-Diaminobutanoate. L-Glutamate + L-Aspartate 4-semialdehyde <=> 2-Oxoglutarate + L-2,4-Diaminobutanoate (R06977, EC 2.6.1.76). Catalysed by diaminobutyrate-2-oxoglutarate transaminase: dat (SNOUR_12795), ectB (SNOUR_30900).
4) L-2,4-Diaminobutanoate <=> N(gamma)-Acetyldiaminobutyrate. L-2,4-Diaminobutanoate + Acetyl-CoA <=> N(gamma)-Acetyldiaminobutyrate + CoA (R06978, EC 2.3.1.178). Catalysed by L-2,4-diaminobutyric acid acetyltransferase: ectA (SNOUR_30905).
5) N(gamma)-Acetyldiaminobutyrate <=> Ectoine. N(gamma)-Acetyldiaminobutyrate <=> H2O + Ectoine (R06979, EC 4.2.1.108). Catalysed by L-ectoine synthase: ectC (SNOUR_30895).

Coenzyme A biosynthesis, pantothenate => CoA (module M00120, complete in this genome)
1) Pantothenate <=> D-4'-Phosphopantothenate. ATP + Pantothenate <=> ADP + D-4'-Phosphopantothenate (R03018, EC 2.7.1.33). Catalysed by type I pantothenate kinase: coaA (SNOUR_23425); type III pantothenate kinase: coaX (SNOUR_18960).
2) D-4'-Phosphopantothenate <=> (R)-4'-Phosphopantothenoyl-L-cysteine. CTP + D-4'-Phosphopantothenate + L-Cysteine <=> CMP + Diphosphate + (R)-4'-Phosphopantothenoyl-L-cysteine (R04231, EC 6.3.2.5). Catalysed by phosphopantothenoylcysteine decarboxylase / phosphopantothenate---cysteine ligase: coaBC (SNOUR_33080).
3) (R)-4'-Phosphopantothenoyl-L-cysteine <=> Pantetheine 4'-phosphate. (R)-4'-Phosphopantothenoyl-L-cysteine <=> Pantetheine 4'-phosphate + CO2 (R03269, EC 4.1.1.36). Catalysed by phosphopantothenoylcysteine decarboxylase / phosphopantothenate---cysteine ligase: coaBC.
4) Pantetheine 4'-phosphate <=> Dephospho-CoA. ATP + Pantetheine 4'-phosphate <=> Diphosphate + Dephospho-CoA (R03035, EC 2.7.7.3). Catalysed by pantetheine-phosphate adenylyltransferase: coaD (SNOUR_13760).
5) Dephospho-CoA <=> CoA. ATP + Dephospho-CoA <=> ADP + CoA (R00130, EC 2.7.1.24). Catalysed by dephospho-CoA kinase: coaE (SNOUR_30445).

Biotin biosynthesis, pimeloyl-ACP/CoA => biotin (module M00123, complete in this genome)
1) Pimeloyl-[acyl-carrier protein] <=> 8-Amino-7-oxononanoate. Pimeloyl-[acyl-carrier protein] + L-Alanine <=> 8-Amino-7-oxononanoate + Acyl-carrier protein + CO2 (R10124, EC 2.3.1.47). Catalysed by 8-amino-7-oxononanoate synthase: SNOUR_05960.
2) New starting compound: Pimeloyl-CoA <=> 8-Amino-7-oxononanoate. Pimeloyl-CoA + L-Alanine <=> 8-Amino-7-oxononanoate + CoA + CO2 (R03210, EC 2.3.1.47). Catalysed by 8-amino-7-oxononanoate synthase: SNOUR_05960.
3) 8-Amino-7-oxononanoate <=> 7,8-Diaminononanoate. S-Adenosyl-L-methionine + 8-Amino-7-oxononanoate <=> S-Adenosyl-4-methylthio-2-oxobutanoate + 7,8-Diaminononanoate (R03231, EC 2.6.1.62). Catalysed by adenosylmethionine---8-amino-7-oxononanoate aminotransferase: bioA (SNOUR_05970).
4) 7,8-Diaminononanoate <=> Dethiobiotin. ATP + 7,8-Diaminononanoate + CO2 <=> ADP + Orthophosphate + Dethiobiotin (R03182, EC 6.3.3.3). Catalysed by dethiobiotin synthetase: bioD (SNOUR_05975).
5) Dethiobiotin <=> Biotin. Dethiobiotin + Sulfur donor + 2 S-Adenosyl-L-methionine + 2 e- + 2 H+ <=> Biotin + 2 L-Methionine + 2 5'-Deoxyadenosine (R01078, EC 2.8.1.6). Catalysed by biotin synthase: bioB (SNOUR_05965).

Assimilatory sulfate reduction, sulfate => H2S (module M00176, complete in this genome)
1) Sulfate <=> Adenylyl sulfate. ATP + Sulfate <=> Diphosphate + Adenylyl sulfate (R00529, EC 2.7.7.4). Catalysed by sulfate adenylyltransferase subunit 1: SNOUR_11650; sulfate adenylyltransferase subunit 2: mmcV (SNOUR_11645).
2) Adenylyl sulfate <=> 3'-Phosphoadenylyl sulfate. ATP + Adenylyl sulfate <=> ADP + 3'-Phosphoadenylyl sulfate (R00509, EC 2.7.1.25). Catalysed by adenylylsulfate kinase: SNOUR_11640.
3) 3'-Phosphoadenylyl sulfate <=> Sulfite. Thioredoxin + 3'-Phosphoadenylyl sulfate <=> Thioredoxin disulfide + Sulfite + Adenosine 3',5'-bisphosphate (R02021, EC 1.8.4.8). Catalysed by phosphoadenosine phosphosulfate reductase: cysH (SNOUR_11635).
4) Sulfite <=> Hydrogen sulfide. Hydrogen sulfide + 3 NADP+ + 3 H2O <=> Sulfite + 3 NADPH + 3 H+ (R00858, EC 1.8.1.2). Catalysed by sulfite reductase (NADPH) flavoprotein alpha-component: SNOUR_02965. Alternatively: Hydrogen sulfide + 6 Oxidized ferredoxin + 3 H2O <=> Sulfite + 6 Reduced ferredoxin + 6 H+ (R00859, EC 1.8.7.1). Catalysed by sulfite reductase (ferredoxin): sir2 (SNOUR_11625).

Betaine biosynthesis, choline => betaine (module M00555, complete in this genome)
1) Choline <=> Betaine aldehyde. Choline + Acceptor <=> Betaine aldehyde + Reduced acceptor (R01025, EC 1.1.99.1). Catalysed by choline dehydrogenase: SNOUR_36560. Alternatively: Choline + Oxygen <=> Betaine aldehyde + Hydrogen peroxide (R01022, EC 1.1.3.17). Catalysed by choline oxidase: codA (SNOUR_09290).
2) Betaine aldehyde <=> Betaine. Betaine aldehyde + NAD+ + H2O <=> Betaine + NADH + 2 H+ (R02565, EC 1.2.1.8). Catalysed by betaine-aldehyde dehydrogenase: gbsA (SNOUR_09280), SNOUR_13425, SNOUR_13450, SNOUR_17095. Alternatively: Betaine aldehyde + NADP+ + H2O <=> Betaine + NADPH + 2 H+ (R02566, EC 1.2.1.8). Catalysed by betaine-aldehyde dehydrogenase: gbsA, SNOUR_13425, SNOUR_13450, SNOUR_17095. Alternatively: Betaine aldehyde + Oxygen + H2O <=> Betaine + Hydrogen peroxide (R08211, EC 1.1.3.17). Catalysed by choline oxidase: codA.

dTDP-L-mycarose biosynthesis (module M00798, complete in this genome)
1) dTDP-4-oxo-6-deoxy-D-glucose <=> dTDP-3,4-dioxo-2,6-dideoxy-D-glucose. dTDP-4-oxo-6-deoxy-D-glucose <=> dTDP-3,4-dioxo-2,6-dideoxy-D-glucose + H2O (R05518, EC 4.2.1.159). Catalysed by dTDP-4-dehydro-6-deoxy-alpha-D-glucopyranose 2,3-dehydratase: SNOUR_06865, eryBVI (SNOUR_10090).
2) dTDP-3,4-dioxo-2,6-dideoxy-D-glucose <=> dTDP-4-oxo-2,6-dideoxy-D-allose. dTDP-3,4-dioxo-2,6-dideoxy-D-glucose + NADPH + H+ <=> dTDP-4-oxo-2,6-dideoxy-D-allose + NADP+ (R11051, EC 1.1.1.-). Catalysed by NDP-hexose C3-ketoreductase / dTDP-4-oxo-2-deoxy-alpha-D-pentos-2-ene 2,3-reductase: SNOUR_10085.
3) dTDP-4-oxo-2,6-dideoxy-D-allose <=> dTDP-3-methyl-4-oxo-2,6-dideoxy-D-glucose. S-Adenosyl-L-methionine + dTDP-4-oxo-2,6-dideoxy-D-allose <=> S-Adenosyl-L-homocysteine + dTDP-3-methyl-4-oxo-2,6-dideoxy-D-glucose (R08933, EC 2.1.1.-). Catalysed by NDP-4-keto-2,6-dideoxyhexose 3-C-methyltransferase: eryBIII (SNOUR_10065).
4) dTDP-3-methyl-4-oxo-2,6-dideoxy-D-glucose <=> dTDP-3-methyl-4-oxo-2,6-dideoxy-L-allose (R08934, EC 5.1.3.-). Catalysed by NDP-hexose 5-epimerase: SNOUR_06855; 5-epimerase: eryBVII (SNOUR_10130).
5) dTDP-3-methyl-4-oxo-2,6-dideoxy-L-allose <=> dTDP-L-mycarose. dTDP-3-methyl-4-oxo-2,6-dideoxy-L-allose + NADPH + H+ <=> dTDP-L-mycarose + NADP+ (R06436, EC 1.1.1.-). Catalysed by dTDP-4-keto-6-deoxy-L-hexose 4-reductase: eryBIV (SNOUR_10150).

GDP-D-Rha4N biosynthesis, Fru-6P => GDP-D-Rha4N (module M01006, complete in this genome)
1) D-Fructose 6-phosphate <=> D-Mannose 6-phosphate. D-Mannose 6-phosphate <=> D-Fructose 6-phosphate (R00772, EC 5.3.1.8). Catalysed by mannose-6-phosphate isomerase: SNOUR_25380.
2) D-Mannose 6-phosphate <=> D-Mannose 1-phosphate (R01818, EC 5.4.2.8). Catalysed by phosphomannomutase: SNOUR_16695, manB (SNOUR_25365); mannose-1-phosphate guanylyltransferase / phosphomannomutase: SNOUR_34380.
3) D-Mannose 1-phosphate <=> GDP-mannose. GTP + D-Mannose 1-phosphate <=> Diphosphate + GDP-mannose (R00885, EC 2.7.7.13). Catalysed by mannose-1-phosphate guanylyltransferase: SNOUR_25315; mannose-1-phosphate guanylyltransferase / phosphomannomutase: SNOUR_34380.
4) GDP-mannose <=> GDP-4-dehydro-6-deoxy-D-mannose. GDP-mannose <=> GDP-4-dehydro-6-deoxy-D-mannose + H2O (R00888, EC 4.2.1.47). Catalysed by GDPmannose 4,6-dehydratase: SNOUR_03815, SNOUR_41365.
5) GDP-4-dehydro-6-deoxy-D-mannose <=> GDP-4-amino-4,6-dideoxy-alpha-D-mannose. GDP-4-amino-4,6-dideoxy-alpha-D-mannose + 2-Oxoglutarate <=> GDP-4-dehydro-6-deoxy-D-mannose + L-Glutamate (R10460, EC 2.6.1.102). Catalysed by perosamine synthetase: SNOUR_03780, SNOUR_28965, SNOUR_41430.

GABA (gamma-Aminobutyrate) shunt (module M00027, complete in this genome)
1) L-Glutamate <=> 4-Aminobutanoate. L-Glutamate <=> 4-Aminobutanoate + CO2 (R00261, EC 4.1.1.15). Catalysed by glutamate decarboxylase: SNOUR_01655, SNOUR_19190, gadA (SNOUR_35555).
2) 4-Aminobutanoate <=> Succinate semialdehyde. 4-Aminobutanoate + 2-Oxoglutarate <=> Succinate semialdehyde + L-Glutamate (R01648, EC 2.6.1.19). Catalysed by 4-aminobutyrate aminotransferase: SNOUR_10860; 4-aminobutyrate aminotransferase / (S)-3-amino-2-methylpropionate transaminase / 5-aminovalerate transaminase: gabT (SNOUR_13385).
3) Succinate semialdehyde <=> Succinate. Succinate semialdehyde + NAD+ + H2O <=> Succinate + NADH + H+ (R00713, EC 1.2.1.16). Catalysed by succinate-semialdehyde dehydrogenase / glutarate-semialdehyde dehydrogenase: gabD1 (SNOUR_08645), gabD2 (SNOUR_17530). Alternatively: Succinate semialdehyde + NADP+ + H2O <=> Succinate + NADPH + H+ (R00714, EC 1.2.1.16, 1.2.1.79). Catalysed by succinate-semialdehyde dehydrogenase / glutarate-semialdehyde dehydrogenase: gabD1, gabD2.

Adenine ribonucleotide biosynthesis, IMP => ADP,ATP (module M00049, complete in this genome)
1) IMP <=> N6-(1,2-Dicarboxyethyl)-AMP. GTP + IMP + L-Aspartate <=> GDP + Orthophosphate + N6-(1,2-Dicarboxyethyl)-AMP (R01135, EC 6.3.4.4). Catalysed by adenylosuccinate synthase: purA (SNOUR_22170).
2) N6-(1,2-Dicarboxyethyl)-AMP <=> AMP. N6-(1,2-Dicarboxyethyl)-AMP <=> Fumarate + AMP (R01083, EC 4.3.2.2). Catalysed by adenylosuccinate lyase: SNOUR_06085.
3) AMP <=> ADP. ATP + AMP <=> 2 ADP (R00127, EC 2.7.4.3). Catalysed by adenylate kinase: adk (SNOUR_23355).
4) ADP <=> ATP. ATP + NDP <=> ADP + Nucleoside triphosphate (R00331, EC 2.7.4.6). Catalysed by nucleoside-diphosphate kinase: ndk.

Glycine cleavage system (module M00621, complete in this genome)
1) Glycine + Lipoylprotein <=> [Protein]-S8-aminomethyldihydrolipoyllysine + CO2 (R03425, EC 1.4.4.2). Catalysed by glycine cleavage system P protein (glycine dehydrogenase): gcvP (SNOUR_34430).
2) [Protein]-S8-aminomethyldihydrolipoyllysine + Tetrahydrofolate <=> Dihydrolipoylprotein + 5,10-Methylenetetrahydrofolate + Ammonia (R04125, EC 2.1.2.10). Catalysed by glycine cleavage system T protein (aminomethyltransferase): gcvT (SNOUR_14305).
3) Dihydrolipoylprotein <=> Lipoylprotein. Dihydrolipoylprotein + NAD+ <=> Lipoylprotein + NADH + H+ (R03815, EC 1.8.1.4). Catalysed by dihydrolipoyl dehydrogenase: SNOUR_29490, lpd.
4) From the substrate of step 2: Glycine + Tetrahydrofolate <=> Ammonia + 5,10-Methylenetetrahydrofolate. Glycine + Tetrahydrofolate + NAD+ <=> 5,10-Methylenetetrahydrofolate + Ammonia + CO2 + NADH + H+ (R01221, EC 1.4.1.27). Catalysed by glycine cleavage system P protein (glycine dehydrogenase): gcvP; dihydrolipoyl dehydrogenase: SNOUR_29490, lpd; glycine cleavage system T protein (aminomethyltransferase): gcvT; glycine cleavage system H protein: gcvH (SNOUR_14310).

Galactose degradation, Leloir pathway, galactose => alpha-D-glucose-1P (module M00632, complete in this genome)
1) D-Galactose <=> alpha-D-Galactose (R10619, EC 5.1.3.3). Catalysed by aldose 1-epimerase: SNOUR_22100.
2) alpha-D-Galactose <=> alpha-D-Galactose 1-phosphate. ATP + alpha-D-Galactose <=> ADP + alpha-D-Galactose 1-phosphate (R01092, EC 2.7.1.6). Catalysed by galactokinase: SNOUR_04210, galK (SNOUR_24690).
3) alpha-D-Galactose 1-phosphate + UDP-glucose <=> UDP-alpha-D-galactose + D-Glucose 1-phosphate. UDP-glucose + alpha-D-Galactose 1-phosphate <=> D-Glucose 1-phosphate + UDP-alpha-D-galactose (R00955, EC 2.7.7.12). Catalysed by UDPglucose--hexose-1-phosphate uridylyltransferase: galT (SNOUR_24680).
4) UDP-alpha-D-galactose <=> UDP-glucose. UDP-glucose <=> UDP-alpha-D-galactose (R00291, EC 5.1.3.2). Catalysed by UDP-glucose 4-epimerase: SNOUR_10165, SNOUR_22495, galE (SNOUR_24685), exoB (SNOUR_25590).

Leucine biosynthesis, 2-oxoisovalerate => 2-oxoisocaproate (module M00432, complete in this genome)
1) 3-Methyl-2-oxobutanoic acid + Acetyl-CoA <=> alpha-Isopropylmalate. alpha-Isopropylmalate + CoA <=> Acetyl-CoA + 3-Methyl-2-oxobutanoic acid + H2O (R01213, EC 2.3.3.13). Catalysed by 2-isopropylmalate synthase: SNOUR_05430, SNOUR_12590, SNOUR_13965, SNOUR_27645.
2) alpha-Isopropylmalate => (2R,3S)-3-Isopropylmalate. alpha-Isopropylmalate <=> 2-Isopropylmaleate + H2O (R03968, EC 4.2.1.33). Catalysed by 3-isopropylmalate/(R)-2-methylmalate dehydratase large subunit: SNOUR_12545, SNOUR_13845; 3-isopropylmalate/(R)-2-methylmalate dehydratase small subunit: SNOUR_12540, leuD (SNOUR_13840). Then: (2R,3S)-3-Isopropylmalate <=> 2-Isopropylmaleate + H2O (R04001, EC 4.2.1.33). Catalysed by 3-isopropylmalate/(R)-2-methylmalate dehydratase large subunit: SNOUR_12545, SNOUR_13845; 3-isopropylmalate/(R)-2-methylmalate dehydratase small subunit: SNOUR_12540, leuD.
3) (2R,3S)-3-Isopropylmalate <=> 4-Methyl-2-oxopentanoate. (2R,3S)-3-Isopropylmalate + NAD+ <=> (2S)-2-Isopropyl-3-oxosuccinate + NADH + H+ (R04426, EC 1.1.1.85). Catalysed by 3-isopropylmalate dehydrogenase: leuB (SNOUR_14005). Then: 4-Methyl-2-oxopentanoate + CO2 <=> (2S)-2-Isopropyl-3-oxosuccinate (R01652). Non-enzymatic.

dTDP-L-Rha biosynthesis, Glc-1P => dTDP-L-Rha (module M00793, complete in this genome)
1) D-Glucose 1-phosphate <=> dTDP-glucose. dTTP + D-Glucose 1-phosphate <=> Diphosphate + dTDP-glucose (R02328, EC 2.7.7.24). Catalysed by glucose-1-phosphate thymidylyltransferase: strD (SNOUR_06870), rmlA (SNOUR_10135).
2) dTDP-glucose <=> dTDP-4-oxo-6-deoxy-D-glucose. dTDP-glucose <=> dTDP-4-oxo-6-deoxy-D-glucose + H2O (R06513, EC 4.2.1.46). Catalysed by dTDP-glucose 4,6-dehydratase: SNOUR_06875, SNOUR_10140, rmlB (SNOUR_10160).
3) dTDP-4-oxo-6-deoxy-D-glucose <=> dTDP-4-dehydro-beta-L-rhamnose (R06514, EC 5.1.3.13). Catalysed by dTDP-4-dehydrorhamnose 3,5-epimerase: SNOUR_37180.
4) dTDP-4-dehydro-beta-L-rhamnose <=> dTDP-L-rhamnose. dTDP-L-rhamnose + NADP+ <=> dTDP-4-dehydro-beta-L-rhamnose + NADPH + H+ (R02777, EC 1.1.1.133). Catalysed by dTDP-4-dehydrorhamnose reductase: SNOUR_09470.

Lipoic acid biosynthesis, plants and bacteria, octanoyl-ACP => dihydrolipoyl-E2/H (module M00881, complete in this genome)
1) Octanoyl-[acp] <=> [Lipoyl-carrier protein E2]-N6-octanoyl-L-lysine. Octanoyl-[acp] + Lipoyl-carrier protein E2 <=> [Lipoyl-carrier protein E2]-N6-octanoyl-L-lysine + Acyl-carrier protein (R12427, EC 2.3.1.181). Catalysed by lipoyl(octanoyl) transferase: lipB (SNOUR_29435).
2) [Lipoyl-carrier protein E2]-N6-octanoyl-L-lysine <=> Enzyme N6-(dihydrolipoyl)lysine. [Lipoyl-carrier protein E2]-N6-octanoyl-L-lysine + [Fe-S] cluster scaffold protein carrying a [4Fe-4S]2+ cluster + 2 S-Adenosyl-L-methionine + 2 Reduced [2Fe-2S] ferredoxin + 8 H+ <=> Enzyme N6-(dihydrolipoyl)lysine + [Fe-S] cluster scaffold protein + 2 Hydrogen sulfide + 4 Fe2+ + 2 L-Methionine + 2 5'-Deoxyadenosine + 2 Oxidized [2Fe-2S] ferredoxin (R12423, EC 2.8.1.8). Catalysed by lipoyl synthase: lipA (SNOUR_29430).
3) From the substrate of step 1: Octanoyl-[acp] <=> [Glycine cleavage system H]-N6-octanoyl-L-lysine. Octanoyl-[acp] + Glycine cleavage system H <=> [Glycine cleavage system H]-N6-octanoyl-L-lysine + Acyl-carrier protein (R12428, EC 2.3.1.181). Catalysed by lipoyl(octanoyl) transferase: lipB.
4) [Glycine cleavage system H]-N6-octanoyl-L-lysine <=> Dihydrolipoylprotein. [Glycine cleavage system H]-N6-octanoyl-L-lysine + [Fe-S] cluster scaffold protein carrying a [4Fe-4S]2+ cluster + 2 S-Adenosyl-L-methionine + 2 Reduced [2Fe-2S] ferredoxin + 8 H+ <=> Dihydrolipoylprotein + [Fe-S] cluster scaffold protein + 2 Hydrogen sulfide + 4 Fe2+ + 2 L-Methionine + 2 5'-Deoxyadenosine + 2 Oxidized [2Fe-2S] ferredoxin (R12424, EC 2.8.1.8). Catalysed by lipoyl synthase: lipA.

Proline metabolism (module M00972, complete in this genome)
1) L-Ornithine <=> L-Glutamate 5-semialdehyde. L-Ornithine + 2-Oxoglutarate <=> L-Glutamate 5-semialdehyde + L-Glutamate (R00667, EC 2.6.1.13). Catalysed by ornithine--oxo-acid transaminase: SNOUR_08840, SNOUR_17015, SNOUR_19910.
2) L-Glutamate 5-semialdehyde <=> (S)-1-Pyrroline-5-carboxylate. L-Glutamate 5-semialdehyde <=> (S)-1-Pyrroline-5-carboxylate + H2O (R03314). Non-enzymatic.
